One subsystem of AGORA2 Staphylococcus aureus subsp aureus CIGC341D, a genome-scale metabolic model of Staphylococcus aureus subsp aureus CIGC341D, version 2.01: 10 reactions and 8 genes.

1. NAD Kinase, EC 2.7.1.23
   ATP + Nicotinamide adenine dinucleotide → ADP + proton + Nicotinamide adenine dinucleotide phosphate  (cytosol)
   Genes: DH45_RS12020

2. NAD kinase (dTTP), EC 2.7.1.23
   dTTP + Nicotinamide adenine dinucleotide → dTDP + proton + Nicotinamide adenine dinucleotide phosphate  (cytosol)
   Genes: DH45_RS12020

3. Purine-Nucleoside Phosphorylase, EC 2.4.2.-, 2.4.2.1
   hydrogenphosphate + N-Ribosylnicotinamide ⇌ proton + Nicotinamide + alpha-D-Ribose 1-phosphate  (cytosol)
   Genes: DH45_RS07925 or DH45_RS19165

4. nicotinamidase, EC 3.5.1.19
   Water + Nicotinamide → Nicotinate + Ammonium  (cytosol)
   Genes: DH45_RS18405

5. NAPRTase, EC 2.4.2.11
   proton + Nicotinate + 5-Phospho-alpha-D-ribose 1-diphosphate → Nicotinate D-ribonucleotide + Diphosphate  (cytosol)
   Genes: DH45_RS18375

6. Nicotinate-Nucleotide Adenylyltransferase, EC 2.7.7.1, 2.7.7.18
   ATP + proton + Nicotinate D-ribonucleotide → Deamino-NAD+ + Diphosphate  (cytosol)
   Genes: 931456.3.2439_4.peg

7. NAD synthase (nh3), EC 6.3.1.5, 6.3.5.1
   ATP + Deamino-NAD+ + Ammonium → AMP + proton + Nicotinamide adenine dinucleotide + Diphosphate  (cytosol)
   Genes: 931456.3.2776.peg

8. Nicotinate-nucleotide dimethylbenzimidazole phosphoribosyltransferase, EC 2.4.2.21
   5,6-Dimethylbenzimidazole + Nicotinate D-ribonucleotide → N1-(5-Phospho-alpha-D-ribosyl)-5,6-dimethylbenzimidazole + proton + Nicotinate  (cytosol)

9. nucleotide phosphatase, EC 2.4.2.1
   proton + Nicotinate + alpha-D-Ribose 1-phosphate ⇌ Nicotinate D-ribonucleoside + hydrogenphosphate  (cytosol)
   Genes: DH45_RS07925 or DH45_RS19165

10. Nicotinate D-Ribonucleotide Phosphohydrolase, EC 3.1.3.-, 3.1.3.5
   Water + Nicotinate D-ribonucleotide → Nicotinate D-ribonucleoside + hydrogenphosphate  (cytosol)
   Genes: DH45_RS07350

Genes: DH45_RS12020, 931456.3.2776.peg, DH45_RS18375, DH45_RS18405, 931456.3.2439_4.peg, DH45_RS07925, DH45_RS19165, DH45_RS07350

Subsystem: NAD metabolism